Glycerolipid metabolism in Corynebacterium sp. HMSC04H06
Subsystem of 1581050.0 (lanl/friendlyNets), a genome-scale metabolic model of Corynebacterium sp. HMSC04H06. It holds 3 reactions and 3 genes.
The model file names no subsystems; reactions are grouped by the subsystem or pathway that their identifiers have in BiGG, VMH, KEGG or MetaCyc, so a group may be only a fragment of its pathway.

- ATP + Glycerol -> ADP + H+ + Glycerol-3-phosphate in the cytosol. ATP:glycerol 3-phosphotransferase (EC 2.7.1.30), encoded by WP_070768255.1.
- NAD + Glycerol <-> NADH + H+ + D-Glyceraldehyde in the cytosol. Glycerol:NAD+ oxidoreductase (EC 1.1.1.-, 1.1.1.1, 1.1.1.21), encoded by WP_070769561.1.
- H2O + NAD + D-Glyceraldehyde -> NADH + 2 H+ + Glycerate in the cytosol. D-Glyceraldehyde:NAD+ oxidoreductase (EC 1.2.1.3), encoded by WP_070768404.1.

Genes: WP_070768255.1, WP_070769561.1, WP_070768404.1